Clostridium acetobutylicum ATCC 824 (ModelSEED/ProjectNotebooks): Reactions with no subsystem (part 1 of 2)
Organism: Clostridium acetobutylicum ATCC 824
334 reactions and 210 genes.

1. 4-amino-5-hydroxymethyl-2-methylpyrimidine synthetase
   AIR + H2O <=> Toxopyrimidine + Phosphate + 2 H+ + 0.5 O2 + Glycolaldehyde  (cytosol)
   Genes: peg_3144

2. Salicin 6-phosphate glucohydrolase
   Salicin-6P + H2O <=> D-glucose-6-phosphate + Saligenin  (cytosol)
   Genes: peg_908 or peg_1565 or peg_10 or peg_1562 or peg_1247

3. D-Glucose-6-phosphate ketol-isomerase, EC 5.3.1.9
   D-glucose-6-phosphate <=> D-fructose-6-phosphate  (cytosol)
   Genes: peg_2816

4. D-Mannose-6-phosphate ketol-isomerase, EC 5.3.1.8
   D-mannose-6-phosphate <=> D-fructose-6-phosphate  (cytosol)
   Genes: peg_3049

5. D-Mannitol-1-phosphate:NAD+ 5-oxidoreductase, EC 1.1.1.17
   D-mannitol-1-phosphate + NAD <=> D-fructose-6-phosphate + H+ + NADH  (cytosol)
   Genes: peg_330

6. ATP:D-fructose 6-phosphotransferase, EC 2.7.1.1, 2.7.1.4
   D-Fructose + ATP <=> D-fructose-6-phosphate + ADP  (cytosol)
   Genes: peg_593 or peg_1679

7. Arbutin 6-phosphate glucohydrolase, EC 3.2.1.86
   H2O + Arbutin-6P <=> D-glucose-6-phosphate + Quinol  (cytosol)
   Genes: peg_908 or peg_1565 or peg_10 or peg_1562 or peg_1247

8. 6-Phospho-beta-D-glucosyl-(1,4)-D-gluxose glucohydrolase, EC 3.2.1.86
   cellobiose 6-phoshate + H2O <=> D-glucose-6-phosphate + D-Glucose  (cytosol)
   Genes: peg_908 or peg_1565 or peg_10 or peg_1562 or peg_1247

9. beta-glucosidase, EC 3.2.1.21
   H2O + beta-Methylglucoside <=> Methanol + D-Glucose  (cytosol)
   Genes: peg_10 or peg_1247 or peg_554

10. beta-glucosidase (methyl-alpha-D-glucoside), EC 3.2.1.21
   H2O + alpha-Methyl-D-glucoside <=> Methanol + D-Glucose  (cytosol)
   Genes: peg_10 or peg_1247 or peg_554

11. Lactose galactohydrolase, EC 3.2.1.108, 3.2.1.23
   H2O + LACT <=> Galactose + D-Glucose  (cytosol)
   Genes: peg_2657

12. citrate hydro-lyase, EC 4.2.1.3
   Citrate <=> Isocitrate  (cytosol)
   Genes: peg_1136

13. NG,NG-Dimethyl-L-arginine dimethylamidohydrolase, EC 3.5.3.18
   NG,NG-Dimethyl-L-arginine + H2O => (CH3)2NH + Citrulline  (cytosol)
   Genes: peg_545

14. C180SN
   Acetoacetyl-ACP + 16 NADPH + 7 Malonyl-acyl-carrierprotein- + 23 H+ => 7 ACP + Octadecanoyl-ACP + 16 NADP + 8 H2O + 7 CO2  (cytosol)
   Genes: GAP

15. 2-methylbutanoyl-CoA:[acyl-carrier-protein] transferase, EC 2.3.1.0
   ACP + 2-Methylbutyryl-CoA <=> CoA + 2-methylbutyryl-ACP  (cytosol)
   Genes: peg_3687

16. 4-methyl-3-oxo-hexanoyl-ACP:malonyl-[acyl-carrier-protein] C-acyltransferase (decarboxylating), EC 2.3.1.0
   Malonyl-acyl-carrierprotein- + H+ + 2-methylbutyryl-ACP => ACP + 4-methyl-3-oxo-hexanoyl-ACP + CO2  (cytosol)
   Genes: peg_3685 or peg_2156 or peg_3690

17. 3-methylbutanoyl-CoA:[acyl-carrier-protein] transferase, EC 2.3.1.0
   ACP + Isovaleryl-CoA <=> CoA + isovaleryl-ACP  (cytosol)
   Genes: peg_3687

18. 3-methylbutanoyl-ACP:malonyl-[acyl-carrier-protein] C-acyltransferase (decarboxylating), EC 2.3.1.0
   isovaleryl-ACP + Malonyl-acyl-carrierprotein- + H+ => ACP + 5-methyl-3-oxo-hexanoyl-ACP + CO2  (cytosol)
   Genes: peg_3685 or peg_2156 or peg_3690

19. 14-methyl-hexa-decanoyl-ACP:[acyl-carrier-protein] transferase, EC 2.3.1.0
   CoA + 14-methyl-hexa-decanoyl-ACP <=> ACP + fa12coa  (cytosol)
   Genes: peg_3687

20. anteisoheptadecanoyl-1-acylglycerol-3-phosphate O-acyltransferase, EC 2.3.1.51
   1-anteisoheptadecanoyl-sn-glycerol 3-phosphate + fa12coa => CoA + 1,2-dianteisoheptadecanoyl-sn-glycerol 3-phosphate  (cytosol)
   Genes: peg_1130

21. anteisoheptadecanoyl-phosphatidate cytidylyltransferase, EC 2.7.7.41
   CTP + 1,2-dianteisoheptadecanoyl-sn-glycerol 3-phosphate <=> CDP-1,2-dianteisoheptadecanoylglycerol + PPi  (cytosol)
   Genes: peg_1946

22. anteisoheptadecanoyl-CDPdiacylglycerol-serine O-phosphatidyltransferase, EC 2.7.8.8
   L-Serine + CDP-1,2-dianteisoheptadecanoylglycerol => Dianteisoheptadecanoylphosphatidylserine + H+ + CMP  (cytosol)
   Genes: peg_842 or peg_963

23. anteisoheptadecanoyl-CDPdiacylglycerol:sn-glycerol-3-phosphate 3-phosphatidyltransferase, EC 2.7.8.5
   Glycerol-3-phosphate + CDP-1,2-dianteisoheptadecanoylglycerol <=> CMP + Dianteisoheptadecanoylphosphatidylglycerophosphate  (cytosol)
   Genes: peg_3708 or peg_1968

24. anteisoheptadecanoyl-Phosphatidylglycerophosphate phosphohydrolase, EC 3.1.3.27
   H2O + Dianteisoheptadecanoylphosphatidylglycerophosphate => Phosphate + H+ + Dianteisoheptadecanoylphosphatidylglycerol  (cytosol)
   Genes: INITIAL

25. anteisoheptadecanoyl-cardiolipin synthase
   2 Dianteisoheptadecanoylphosphatidylglycerol <=> Anteisoheptadecanoylcardiolipin (B. subtilis) + Glycerol  (cytosol)
   Genes: peg_3437

26. Glycerophosphodiester phosphodiesterase (Glycerophosphoglycerol), EC 3.1.4.46
   Glycerophosphoglycerol + H2O <=> Glycerol + Glycerol-3-phosphate  (cytosol)
   Genes: peg_14 or peg_599

27. Phosphatidylglycerol synthase (n-C16:1), EC 2.7.8.5
   Glycerol-3-phosphate + CDP-1,2-dihexadec-9-enoylglycerol <=> CMP + Phosphatidylglycerophosphate dihexadec-9-enoyl  (cytosol)
   Genes: peg_3708 or peg_1968

28. Phosphatidylglycerol synthase (n-C16:0), EC 2.7.8.5
   CDP-1,2-dihexadecanoylglycerol + Glycerol-3-phosphate <=> Phosphatidylglycerophosphate dihexadecanoyl + CMP  (cytosol)
   Genes: peg_3708 or peg_1968

29. Phosphatidylglycerol synthase (n-C18:1), EC 2.7.8.5
   Glycerol-3-phosphate + CDP-1,2-dioctadec-11-enoylglycerol <=> Phosphatidylglycerophosphate dioctadec-11-enoyl + CMP  (cytosol)
   Genes: peg_3708 or peg_1968

30. Phosphatidylglycerol synthase (n-C18:0), EC 2.7.8.5
   CDP-1,2-dioctadecanoylglycerol + Glycerol-3-phosphate <=> Phosphatidylglycerophosphate dioctadecanoyl + CMP  (cytosol)
   Genes: peg_3708 or peg_1968

31. phosphatidylglycerol phosphate phosphatase (n-C18:0), EC 3.1.3.27
   H2O + Phosphatidylglycerophosphate dioctadecanoyl => Phosphatidylglycerol dioctadecanoyl + Phosphate + H+  (cytosol)
   Genes: GAP

32. stearoyl-cardiolipin synthase
   2 Phosphatidylglycerol dioctadecanoyl <=> Stearoylcardiolipin (B. subtilis) + Glycerol  (cytosol)
   Genes: peg_3437

33. isohexadecanoyl-cardiolipin synthase
   2 Diisohexadecanoylphosphatidylglycerol <=> Glycerol + Isohexadecanoylcardiolipin (B. subtilis)  (cytosol)
   Genes: peg_3437

34. anteisopentadecanoyl-cardiolipin synthase
   2 Dianteisopentadecanoylphosphatidylglycerol <=> Glycerol + Anteisopentadecanoylcardiolipin (B. subtilis)  (cytosol)
   Genes: peg_3437

35. isopentadecanoyl-cardiolipin synthase
   2 Diisopentadecanoylphosphatidylglycerol <=> Glycerol + Isopentadecanoylcardiolipin (B. subtilis)  (cytosol)
   Genes: peg_3437

36. myristoyl-cardiolipin synthase
   2 Phosphatidylglycerol ditetradecanoyl <=> Glycerol + Myristoylcardiolipin (B. subtilis)  (cytosol)
   Genes: peg_3437

37. palmitoyl-cardiolipin synthase
   2 Phosphatidylglycerol dihexadecanoyl <=> Palmitoylcardiolipin (B. subtilis) + Glycerol  (cytosol)
   Genes: peg_3437

38. isotetradecanoyl-cardiolipin synthase
   2 Diisotetradecanoylphosphatidylglycerol <=> Glycerol + Isotetradecanoylcardiolipin (B. subtilis)  (cytosol)
   Genes: peg_3437

39. isoheptadecanoyl-cardiolipin synthase
   2 Diisoheptadecanoylphosphatidylglycerol <=> Glycerol + Isoheptadecanoylcardiolipin (B. subtilis)  (cytosol)
   Genes: peg_3437

40. Biomass
   2.08063e-06 Stearoyllipoteichoic acid (n=24), linked, D-alanine substituted + 8.54993e-06 Stearoylcardiolipin (B. subtilis) + 1.38621e-06 Stearoyllipoteichoic acid (n=24), linked, N-acetyl-D-glucosamine + 0.000101626 Mg + 1.39031e-06 Anteisoheptadecanoyllipoteichoic acid (n=24), linked, N-acetyl-D-glucosamine + 1.64799e-05 Spermidine + 3.29153e-06 NADP + 40 ATP + 5.5057e-06 Tetrahydrofolate + 1.38581e-05 PPi + 1.57353e-06 glycerol teichoic acid (n=45), linked, unsubstituted + 1.42401e-05 Bactoprenyl diphosphate + 3.68433e-06 NAD + 1.60875e-05 Phosphatidylglycerol dioctadecanoyl + 2.08988e-06 Isoheptadecanoyllipoteichoic acid (n=24), linked, D-alanine substituted + 6.96864e-05 Cl- + 5.0813e-06 CTP + 4.69043e-06 GTP + 7.57461e-06 CMP + 6.48677e-06 Riboflavin + 4.3554e-05 Fe2+ + 9.91473e-06 Pyridoxal phosphate + 7.97067e-06 GSH + 1.54653e-06 Stearoyllipoteichoic acid (n=24), linked, glucose substituted + 8.89047e-06 Isoheptadecanoylcardiolipin (B. subtilis) + 1.66889e-05 Dianteisoheptadecanoylphosphatidylglycerol + 6.832e-06 ACP + 6.09756e-05 Ca2+ + 5.76602e-06 TPP + 2.71003e-05 Putrescine + 6.08236e-06 CDP + 1.39031e-06 Isoheptadecanoyllipoteichoic acid (n=24), linked, N-acetyl-D-glucosamine + 6.73764e-06 GMP + 4.43459e-05 Mn2+ + 5.33703e-06 5-Methyltetrahydrofolate + 3.87147e-05 Cu2+ + 6.6387e-06 Peptidoglycan polymer (n subunits) + 40 H2O + 1.54466e-06 Calomide + 3.11497e-06 FAD + 5.53067e-06 GDP + 0.5 Protein + 0.025 DNA + 1.13852e-06 glycerol teichoic acid (n=45), linked, D-ala substituted + 1.55164e-06 Isoheptadecanoyllipoteichoic acid (n=24), linked, glucose substituted + 2.54065e-05 Sulfate + 1.66889e-05 Diisoheptadecanoylphosphatidylglycerol + 2.8654e-06 Anteisoheptadecanoyllipoteichoic acid (n=24), linked, unsubstituted + 1.55164e-06 Anteisoheptadecanoyllipoteichoic acid (n=24), linked, glucose substituted + 2.8654e-06 Isoheptadecanoyllipoteichoic acid (n=24), linked, unsubstituted + 4.13394e-05 Co2+ + 3.75235e-05 Zn2+ + 0.05 mRNA + 4.3554e-05 fe3 + 8.40653e-07 glycerol teichoic acid (n=45), linked, glucose substituted + 2.08988e-06 Anteisoheptadecanoyllipoteichoic acid (n=24), linked, D-alanine substituted + 8.89047e-06 Anteisoheptadecanoylcardiolipin (B. subtilis) + 3.19244e-06 CoA + 7.0492e-06 AMP + 2.84803e-06 Stearoyllipoteichoic acid (n=24), linked, unsubstituted + 6.25391e-05 K+ + 9.86497e-07 tcam + 5.1784e-06 10-Formyltetrahydrofolate + 6.11284e-06 S-Adenosyl-L-methionine => 1.01914e-05 Peptidoglycan polymer (n-1 subunits) + 6.832e-06 apo-ACP + 40 Phosphate + 1.54466e-06 Cobinamide + 40 H+ + 40 ADP + Biomass + 1.54466e-06 Dimethylbenzimidazole  (cytosol)
   Genes: BOF

41. Peptidoglycan subunit synthesis
   Peptidoglycan polymer (n-1 subunits) + Undecaprenyl-diphospho-N-acetylmuramoyl--N-acetylglucosamine-L-ala-D-glu-meso-2-6-diaminopimeloyl-D-ala-D-ala <=> Peptidoglycan polymer (n subunits) + Bactoprenyl diphosphate  (cytosol)
   Genes: peg_75 or peg_2446

42. Teichoic acid (D-alanine substituted) export, EC 3.6.3.40
   Peptidoglycan polymer (n-1 subunits) + Prenol-45n teichoic acid-alanine substituted <=> Undecaprenylphosphate + glycerol teichoic acid (n=45), linked, D-ala substituted  (cytosol)
   Genes: INITIAL

43. Teichoic acid (glucose substituted) export, EC 3.6.3.40
   Peptidoglycan polymer (n-1 subunits) + Prenol-45n teichoic acid-glucose substituted <=> Undecaprenylphosphate + glycerol teichoic acid (n=45), linked, glucose substituted  (cytosol)
   Genes: INITIAL

44. Teichoic acid (unsubstituted) export, EC 3.6.3.40
   Peptidoglycan polymer (n-1 subunits) + Prenol-45n teichoic acid <=> Undecaprenylphosphate + glycerol teichoic acid (n=45), linked, unsubstituted  (cytosol)
   Genes: INITIAL

45. Lysophospholipase L2 (2-acylglycerophosphotidate, n-C18:0)
   H2O + 2-octadecanoyl-sn-glycerol 3-phosphate <=> Glycerol-3-phosphate + H+ + ocdca_C18H35O2  (cytosol)
   Genes: peg_131 or peg_2392

46. Lysophospholipase L1 (2-acylglycerophosphotidate, n-C18:0) (periplasm)
   H2O + 1-octadecanoyl-sn-glycerol 3-phosphate <=> Glycerol-3-phosphate + H+ + ocdca_C18H35O2  (cytosol)
   Genes: peg_131 or peg_2392

47. Phosphatidylglycerol synthase (n-C14:0), EC 2.7.8.5
   CDP-1,2-ditetradecanoylglycerol + Glycerol-3-phosphate <=> Phosphatidylglycerophosphate ditetradecanoyl + CMP  (cytosol)
   Genes: peg_3708 or peg_1968

48. Phosphatidylglycerol synthase (n-C12:0), EC 2.7.8.5
   CDP-1,2-didodecanoylglycerol + Glycerol-3-phosphate <=> Phosphatidylglycerophosphate didodecanoyl + CMP  (cytosol)
   Genes: peg_3708 or peg_1968

49. Phosphatidylglycerol synthase (n-C14:1), EC 2.7.8.5
   Glycerol-3-phosphate + CDP-1,2-ditetradec-7-enoylglycerol <=> Phosphatidylglycerophosphate ditetradec-7-enoyl + CMP  (cytosol)
   Genes: peg_3708 or peg_1968

50. Lysophospholipase L1 (2-acylglycerophosphotidate, n-C14:0) (periplasm), EC 3.1.1.5
   1-tetradecanoyl-sn-glycerol 3-phosphate + H2O <=> Glycerol-3-phosphate + Myristic acid + H+  (cytosol)
   Genes: peg_131 or peg_2392

51. Lysophospholipase L1 (2-acylglycerophosphotidate, n-C12:0) (periplasm), EC 3.1.1.5
   H2O + 1-dodecanoyl-sn-glycerol 3-phosphate <=> ddca + Glycerol-3-phosphate + H+  (cytosol)
   Genes: peg_131 or peg_2392

52. Lysophospholipase L1 (2-acylglycerophosphotidate, n-C16:0) (periplasm), EC 3.1.1.5
   H2O + 1-hexadecanoyl-sn-glycerol 3-phosphate <=> Palmitate + Glycerol-3-phosphate + H+  (cytosol)
   Genes: peg_131 or peg_2392

53. Lysophospholipase L1 (2-acylglycerophosphotidate, n-C14:1) (periplasm), EC 3.1.1.5
   1-tetradec-7-enoyl-sn-glycerol 3-phosphate + H2O <=> tetradecenoate + Glycerol-3-phosphate + H+  (cytosol)
   Genes: peg_131 or peg_2392

54. glycerol-3-phosphate acyltransferase (C18:0), EC 2.3.1.15
   Octadecanoyl-ACP + Glycerol-3-phosphate => ACP + 1-octadecanoyl-sn-glycerol 3-phosphate  (cytosol)
   Genes: peg_2643 and peg_1901

55. 13-methyl-tetra-decanoyl-ACP:[acyl-carrier-protein] transferase, EC 2.3.1.0
   CoA + 13-methyl-tetra-decanoyl-ACP <=> ACP + fa3coa  (cytosol)
   Genes: peg_3687

56. isopentadecanoyl-1-acylglycerol-3-phosphate O-acyltransferase, EC 2.3.1.51
   1-isopentadecanoyl-sn-glycerol 3-phosphate + fa3coa => 1,2-diisopentadecanoyl-sn-glycerol 3-phosphate + CoA  (cytosol)
   Genes: peg_1130

57. isopentadecanoyl-phosphatidate cytidylyltransferase, EC 2.7.7.41
   1,2-diisopentadecanoyl-sn-glycerol 3-phosphate + CTP <=> CDP-1,2-diisopentadecanoylglycerol + PPi  (cytosol)
   Genes: peg_1946

58. isopentadecanoyl-CDPdiacylglycerol-serine O-phosphatidyltransferase, EC 2.7.8.8
   CDP-1,2-diisopentadecanoylglycerol + L-Serine => Diisopentadecanoylphosphatidylserine + H+ + CMP  (cytosol)
   Genes: peg_842 or peg_963

59. isopentadecanoyl-CDPdiacylglycerol:sn-glycerol-3-phosphate 3-phosphatidyltransferase, EC 2.7.8.5
   CDP-1,2-diisopentadecanoylglycerol + Glycerol-3-phosphate <=> Diisopentadecanoylphosphatidylglycerophosphate + CMP  (cytosol)
   Genes: peg_3708 or peg_1968

60. isopentadecanoyl-Diacylglycerol kinase, EC 2.7.1.107
   1,2-Diisopentadecanoyl-sn-glycerol + ATP <=> 1,2-diisopentadecanoyl-sn-glycerol 3-phosphate + ADP  (cytosol)
   Genes: peg_1454

61. isopentadecanoyl-glycerol-3-phosphate O-acyltransferase, EC 2.3.1.15
   fa3coa + Glycerol-3-phosphate => 1-isopentadecanoyl-sn-glycerol 3-phosphate + CoA  (cytosol)
   Genes: peg_2643 and peg_1901

62. 15-methyl-hexa-decanoyl-ACP:[acyl-carrier-protein] transferase, EC 2.3.1.0
   CoA + 15-methyl-hexa-decanoyl-ACP <=> ACP + fa11coa  (cytosol)
   Genes: peg_3687

63. isoheptadecanoyl-1-acylglycerol-3-phosphate O-acyltransferase, EC 2.3.1.51
   1-isoheptadecanoyl-sn-glycerol 3-phosphate + fa11coa => CoA + 1,2-diisoheptadecanoyl-sn-glycerol 3-phosphate  (cytosol)
   Genes: peg_1130

64. isoheptadecanoyl-phosphatidate cytidylyltransferase, EC 2.7.7.41
   CTP + 1,2-diisoheptadecanoyl-sn-glycerol 3-phosphate <=> CDP-1,2-diisoheptadecanoylglycerol + PPi  (cytosol)
   Genes: peg_1946

65. isoheptadecanoyl-CDPdiacylglycerol-serine O-phosphatidyltransferase, EC 2.7.8.8
   CDP-1,2-diisoheptadecanoylglycerol + L-Serine => H+ + CMP + Diisoheptadecanoylphosphatidylserine  (cytosol)
   Genes: peg_842 or peg_963

66. isoheptadecanoyl-CDPdiacylglycerol:sn-glycerol-3-phosphate 3-phosphatidyltransferase, EC 2.7.8.5
   CDP-1,2-diisoheptadecanoylglycerol + Glycerol-3-phosphate <=> Diisoheptadecanoylphosphatidylglycerophosphate + CMP  (cytosol)
   Genes: peg_3708 or peg_1968

67. isoheptadecanoyl-Phosphatidylglycerophosphate phosphohydrolase, EC 3.1.3.27
   Diisoheptadecanoylphosphatidylglycerophosphate + H2O => Phosphate + Diisoheptadecanoylphosphatidylglycerol + H+  (cytosol)
   Genes: INITIAL

68. isoheptadecanoyl-Diacylglycerol kinase, EC 2.7.1.107
   1,2-Diisoheptadecanoyl-sn-glycerol + ATP <=> 1,2-diisoheptadecanoyl-sn-glycerol 3-phosphate + ADP  (cytosol)
   Genes: peg_1454

69. isoheptadecanoyl-glycerol-3-phosphate O-acyltransferase, EC 2.3.1.15
   Glycerol-3-phosphate + fa11coa => CoA + 1-isoheptadecanoyl-sn-glycerol 3-phosphate  (cytosol)
   Genes: peg_2643 and peg_1901

70. 12-methyl-tridecanoyl-ACP:[acyl-carrier-protein] transferase, EC 2.3.1.0
   CoA + 12-methyl-tridecanoyl-ACP <=> ACP + fa1coa  (cytosol)
   Genes: peg_3687

71. isotetradecanoyl-1-acylglycerol-3-phosphate O-acyltransferase, EC 2.3.1.51
   fa1coa + 1-isotetradecanoyl-sn-glycerol 3-phosphate => CoA + 1,2-diisotetradecanoyl-sn-glycerol 3-phosphate  (cytosol)
   Genes: peg_1130

72. isotetradecanoyl-phosphatidate cytidylyltransferase, EC 2.7.7.41
   CTP + 1,2-diisotetradecanoyl-sn-glycerol 3-phosphate <=> CDP-1,2-diisotetradecanoylglycerol + PPi  (cytosol)
   Genes: peg_1946

73. isotetradecanoyl-CDPdiacylglycerol-serine O-phosphatidyltransferase, EC 2.7.8.8
   CDP-1,2-diisotetradecanoylglycerol + L-Serine => Diisotetradecanoylphosphatidylserine + H+ + CMP  (cytosol)
   Genes: peg_842 or peg_963

74. isotetradecanoyl-CDPdiacylglycerol:sn-glycerol-3-phosphate 3-phosphatidyltransferase, EC 2.7.8.5
   CDP-1,2-diisotetradecanoylglycerol + Glycerol-3-phosphate <=> Diisotetradecanoylphosphatidylglycerophosphate + CMP  (cytosol)
   Genes: peg_3708 or peg_1968

75. isotetradecanoyl-Diacylglycerol kinase, EC 2.7.1.107
   ATP + 1,2-Diisotetradecanoyl-sn-glycerol <=> 1,2-diisotetradecanoyl-sn-glycerol 3-phosphate + ADP  (cytosol)
   Genes: peg_1454

76. isotetradecanoyl-glycerol-3-phosphate O-acyltransferase, EC 2.3.1.15
   fa1coa + Glycerol-3-phosphate => CoA + 1-isotetradecanoyl-sn-glycerol 3-phosphate  (cytosol)
   Genes: peg_2643 and peg_1901

77. 12-methyl-tetra-decanoyl-ACP:[acyl-carrier-protein] transferase, EC 2.3.1.0
   CoA + 12-methyl-tetra-decanoyl-ACP <=> ACP + fa4coa  (cytosol)
   Genes: peg_3687

78. anteisopentadecanoyl-1-acylglycerol-3-phosphate O-acyltransferase, EC 2.3.1.51
   fa4coa + 1-anteisopentadecanoyl-sn-glycerol 3-phosphate => 1,2-dianteisopentadecanoyl-sn-glycerol 3-phosphate + CoA  (cytosol)
   Genes: peg_1130

79. anteisopentadecanoyl-phosphatidate cytidylyltransferase, EC 2.7.7.41
   1,2-dianteisopentadecanoyl-sn-glycerol 3-phosphate + CTP <=> CDP-1,2-dianteisopentadecanoylglycerol + PPi  (cytosol)
   Genes: peg_1946

80. anteisopentadecanoyl-CDPdiacylglycerol-serine O-phosphatidyltransferase, EC 2.7.8.8
   CDP-1,2-dianteisopentadecanoylglycerol + L-Serine => H+ + CMP + Dianteisopentadecanoylphosphatidylserine  (cytosol)
   Genes: peg_842 or peg_963

81. anteisopentadecanoyl-CDPdiacylglycerol:sn-glycerol-3-phosphate 3-phosphatidyltransferase, EC 2.7.8.5
   CDP-1,2-dianteisopentadecanoylglycerol + Glycerol-3-phosphate <=> Dianteisopentadecanoylphosphatidylglycerophosphate + CMP  (cytosol)
   Genes: peg_3708 or peg_1968

82. anteisopentadecanoyl-Diacylglycerol kinase, EC 2.7.1.107
   1,2-Dianteisopentadecanoyl-sn-glycerol + ATP <=> 1,2-dianteisopentadecanoyl-sn-glycerol 3-phosphate + ADP  (cytosol)
   Genes: peg_1454

83. anteisopentadecanoyl-glycerol-3-phosphate O-acyltransferase, EC 2.3.1.15
   fa4coa + Glycerol-3-phosphate => 1-anteisopentadecanoyl-sn-glycerol 3-phosphate + CoA  (cytosol)
   Genes: peg_2643 and peg_1901

84. 14-methyl-pentadecanoyl-ACP:[acyl-carrier-protein] transferase, EC 2.3.1.0
   CoA + 14-methyl-pentadecanoyl-ACP <=> ACP + fa6coa  (cytosol)
   Genes: peg_3687

85. isohexadecanoyl-glycerol-3-phosphate O-acyltransferase, EC 2.3.1.15
   fa6coa + Glycerol-3-phosphate => CoA + 1-isohexadecanoyl-sn-glycerol 3-phosphate  (cytosol)
   Genes: peg_2643 and peg_1901

86. isohexadecanoyl-1-acylglycerol-3-phosphate O-acyltransferase, EC 2.3.1.51
   fa6coa + 1-isohexadecanoyl-sn-glycerol 3-phosphate => CoA + 1,2-diisohexadecanoyl-sn-glycerol 3-phosphate  (cytosol)
   Genes: peg_1130

87. isohexadecanoyl-phosphatidate cytidylyltransferase, EC 2.7.7.41
   1,2-diisohexadecanoyl-sn-glycerol 3-phosphate + CTP <=> CDP-1,2-diisohexadecanoylglycerol + PPi  (cytosol)
   Genes: peg_1946

88. isohexadecanoyl-CDPdiacylglycerol-serine O-phosphatidyltransferase, EC 2.7.8.8
   CDP-1,2-diisohexadecanoylglycerol + L-Serine => Diisohexadecanoylphosphatidylserine + H+ + CMP  (cytosol)
   Genes: peg_842 or peg_963

89. isohexadecanoyl-CDPdiacylglycerol:sn-glycerol-3-phosphate 3-phosphatidyltransferase, EC 2.7.8.5
   CDP-1,2-diisohexadecanoylglycerol + Glycerol-3-phosphate <=> Diisohexadecanoylphosphatidylglycerophosphate + CMP  (cytosol)
   Genes: peg_3708 or peg_1968

90. isohexadecanoyl-Diacylglycerol kinase, EC 2.7.1.107
   1,2-Diisohexadecanoyl-sn-glycerol + ATP <=> 1,2-diisohexadecanoyl-sn-glycerol 3-phosphate + ADP  (cytosol)
   Genes: peg_1454

91. tetradecanoyl-ACP:[acyl-carrier-protein] transferase
   CoA + Myristoyl-ACP <=> Myristoyl-CoA + ACP  (cytosol)
   Genes: peg_3687

92. myristoyl-1-acylglycerol-3-phosphate O-acyltransferase, EC 2.3.1.51
   Myristoyl-CoA + 1-tetradecanoyl-sn-glycerol 3-phosphate => CoA + 1,2-ditetradecanoyl-sn-glycerol 3-phosphate  (cytosol)
   Genes: peg_1130

93. diacylglycerol kinase (n-C14:0), EC 2.7.1.107
   ATP + 1,2-Diacyl-sn-glycerol ditetradecanoyl <=> 1,2-ditetradecanoyl-sn-glycerol 3-phosphate + ADP  (cytosol)
   Genes: peg_1454

94. CDP-diacylglycerol synthetase (n-C14:0), EC 2.7.7.41
   CTP + 1,2-ditetradecanoyl-sn-glycerol 3-phosphate <=> CDP-1,2-ditetradecanoylglycerol + PPi  (cytosol)
   Genes: peg_1946

95. Phosphatidylserine syntase (n-C14:0), EC 2.7.8.8
   CDP-1,2-ditetradecanoylglycerol + L-Serine => H+ + CMP + phosphatidylserine ditetradecanoyl  (cytosol)
   Genes: peg_842 or peg_963

96. myristoyl-glycerol-3-phosphate O-acyltransferase, EC 2.3.1.15
   Myristoyl-CoA + Glycerol-3-phosphate => CoA + 1-tetradecanoyl-sn-glycerol 3-phosphate  (cytosol)
   Genes: peg_2643 and peg_1901

97. 1-tetradecanoyl-sn-glycerol 3-phosphate O-acyltransferase (n-C14:0), EC 2.3.1.51
   1-tetradecanoyl-sn-glycerol 3-phosphate + Myristoyl-ACP => ACP + 1,2-ditetradecanoyl-sn-glycerol 3-phosphate  (cytosol)
   Genes: peg_1130

98. stearyl-ACP:[acyl-carrier-protein] transferase, EC 2.3.1.3
   CoA + Octodecanoyl-ACP <=> ACP + strcoa  (cytosol)
   Genes: peg_3687

99. stearoyl-1-acylglycerol-3-phosphate O-acyltransferase, EC 2.3.1.51
   1-octadecanoyl-sn-glycerol 3-phosphate + strcoa => 1,2-dioctadecanoyl-sn-glycerol 3-phosphate + CoA  (cytosol)
   Genes: peg_1130

100. diacylglycerol kinase (n-C18:0), EC 2.7.1.107
   1,2-Diacyl-sn-glycerol dioctadecanoyl + ATP <=> 1,2-dioctadecanoyl-sn-glycerol 3-phosphate + ADP  (cytosol)
   Genes: peg_1454

101. CDP-diacylglycerol synthetase (n-C18:0), EC 2.7.7.41
   1,2-dioctadecanoyl-sn-glycerol 3-phosphate + CTP <=> CDP-1,2-dioctadecanoylglycerol + PPi  (cytosol)
   Genes: peg_1946

102. Phosphatidylserine syntase (n-C18:0), EC 2.7.8.8
   CDP-1,2-dioctadecanoylglycerol + L-Serine => phosphatidylserine dioctadecanoyl + H+ + CMP  (cytosol)
   Genes: peg_842 or peg_963

103. 2-methylpropionyl-CoA:[acyl-carrier-protein] transferase, EC 2.3.1.0
   ACP + Isobutyryl-CoA <=> CoA + isobutyryl-ACP  (cytosol)
   Genes: peg_3687

104. 2-methylpropionyl-ACP:malonyl-[acyl-carrier-protein] C-acyltransferase (decarboxylating), EC 2.3.1.0
   isobutyryl-ACP + Malonyl-acyl-carrierprotein- + H+ => ACP + 4-methyl-3-oxo-pentanoyl-ACP + CO2  (cytosol)
   Genes: peg_3685 or peg_2156 or peg_3690

105. 4-methyl-3-oxo-pentanoyl-ACP:NADP+ oxidoreductase, EC 1.1.1.0
   4-methyl-3-oxo-pentanoyl-ACP + NADPH + H+ <=> 4-methyl-3-hydroxy-pentanoyl-ACP + NADP  (cytosol)
   Genes: peg_3686 or peg_2762 or peg_3580

106. 4-methyl-3-hydroxy-pentanoyl-ACP hydro-lyase, EC 4.2.1.0
   4-methyl-3-hydroxy-pentanoyl-ACP <=> 4-methyl-trans-pent-2-enoyl-ACP + H2O  (cytosol)
   Genes: peg_3683

107. 1-octadecanoyl-sn-glycerol 3-phosphate O-acyltransferase (n-C18:0), EC 2.3.1.51
   Octadecanoyl-ACP + 1-octadecanoyl-sn-glycerol 3-phosphate => ACP + 1,2-dioctadecanoyl-sn-glycerol 3-phosphate  (cytosol)
   Genes: peg_1130

108. Lysophospholipase L1 (2-acylglycerophosphotidate, n-C18:0) (periplasm), EC 3.1.1.5
   H2O + 1-octadecanoyl-sn-glycerol 3-phosphate <=> ocdca + Glycerol-3-phosphate + H+  (cytosol)
   Genes: peg_131 or peg_2392

109. glycerol-3-phosphate acyltransferase (C16:1), EC 2.3.1.15
   Glycerol-3-phosphate + Hexadecenoyl-ACP => ACP + 1-hexadec-9-enoyl-sn-glycerol 3-phosphate  (cytosol)
   Genes: peg_2643 and peg_1901

110. 1-hexadec-7-enoyl-sn-glycerol 3-phosphate O-acyltransferase (n-C16:1), EC 2.3.1.51
   1-hexadec-9-enoyl-sn-glycerol 3-phosphate + Hexadecenoyl-ACP => ACP + 1,2-dihexadec-9-enoyl-sn-glycerol 3-phosphate  (cytosol)
   Genes: peg_1130

111. diacylglycerol kinase (n-C16:1), EC 2.7.1.107
   1,2-Diacyl-sn-glycerol dihexadec-9-enoyl + ATP <=> 1,2-dihexadec-9-enoyl-sn-glycerol 3-phosphate + ADP  (cytosol)
   Genes: peg_1454

112. CDP-diacylglycerol synthetase (n-C16:1), EC 2.7.7.41
   CTP + 1,2-dihexadec-9-enoyl-sn-glycerol 3-phosphate <=> CDP-1,2-dihexadec-9-enoylglycerol + PPi  (cytosol)
   Genes: peg_1946

113. Phosphatidylserine syntase (n-C16:1), EC 2.7.8.8
   CDP-1,2-dihexadec-9-enoylglycerol + L-Serine => phosphatidylserine dihexadec-9-enoyl + H+ + CMP  (cytosol)
   Genes: peg_842 or peg_963

114. Lysophospholipase L1 (2-acylglycerophosphotidate, n-C16:1) (periplasm), EC 3.1.1.5
   1-hexadec-9-enoyl-sn-glycerol 3-phosphate + H2O <=> hexadecenoate + Glycerol-3-phosphate + H+  (cytosol)
   Genes: peg_131 or peg_2392

115. glycerol-3-phosphate acyltransferase (C18:1), EC 2.3.1.15
   Glycerol-3-phosphate + Octadecenoyl-ACP => ACP + 1-octadec-11-enoyl-sn-glycerol 3-phosphate  (cytosol)
   Genes: peg_2643 and peg_1901

116. 1-octadec-7-enoyl-sn-glycerol 3-phosphate O-acyltransferase (n-C18:1), EC 2.3.1.51
   1-octadec-11-enoyl-sn-glycerol 3-phosphate + Octadecenoyl-ACP => ACP + 1,2-dioctadec-11-enoyl-sn-glycerol 3-phosphate  (cytosol)
   Genes: peg_1130

117. CDP-diacylglycerol synthetase (n-C18:1), EC 2.7.7.41
   1,2-dioctadec-11-enoyl-sn-glycerol 3-phosphate + CTP <=> CDP-1,2-dioctadec-11-enoylglycerol + PPi  (cytosol)
   Genes: peg_1946

118. Phosphatidylserine syntase (n-C18:1), EC 2.7.8.8
   L-Serine + CDP-1,2-dioctadec-11-enoylglycerol => H+ + CMP + phosphatidylserine dioctadec-11-enoyl  (cytosol)
   Genes: peg_842 or peg_963

119. diacylglycerol kinase (n-C18:1), EC 2.7.1.107
   1,2-Diacyl-sn-glycerol dioctadec-11-enoyl + ATP <=> 1,2-dioctadec-11-enoyl-sn-glycerol 3-phosphate + ADP  (cytosol)
   Genes: peg_1454

120. Lysophospholipase L1 (2-acylglycerophosphotidate, n-C18:1) (periplasm), EC 3.1.1.5
   1-octadec-11-enoyl-sn-glycerol 3-phosphate + H2O <=> Glycerol-3-phosphate + H+ + octadecenoate  (cytosol)
   Genes: peg_131 or peg_2392

121. glycerol-3-phosphate acyltransferase (C12:0), EC 2.3.1.15
   Dodecanoyl-ACP + Glycerol-3-phosphate => ACP + 1-dodecanoyl-sn-glycerol 3-phosphate  (cytosol)
   Genes: peg_2643 and peg_1901

122. 1-tetradecanoyl-sn-glycerol 3-phosphate O-acyltransferase (n-C12:0), EC 2.3.1.51
   Dodecanoyl-ACP + 1-dodecanoyl-sn-glycerol 3-phosphate => ACP + 1,2-didodecanoyl-sn-glycerol 3-phosphate  (cytosol)
   Genes: peg_1130

123. diacylglycerol kinase (n-C12:0), EC 2.7.1.107
   1,2-Diacyl-sn-glycerol didodecanoyl + ATP <=> 1,2-didodecanoyl-sn-glycerol 3-phosphate + ADP  (cytosol)
   Genes: peg_1454

124. CDP-diacylglycerol synthetase (n-C12:0), EC 2.7.7.41
   1,2-didodecanoyl-sn-glycerol 3-phosphate + CTP <=> CDP-1,2-didodecanoylglycerol + PPi  (cytosol)
   Genes: peg_1946

125. Phosphatidylserine syntase (n-C12:0), EC 2.7.8.8
   CDP-1,2-didodecanoylglycerol + L-Serine => phosphatidylserine didodecanoyl + H+ + CMP  (cytosol)
   Genes: peg_842 or peg_963

126. glycerol-3-phosphate acyltransferase (C14:1), EC 2.3.1.15
   Glycerol-3-phosphate + Tetradecenoyl-ACP => ACP + 1-tetradec-7-enoyl-sn-glycerol 3-phosphate  (cytosol)
   Genes: peg_2643 and peg_1901

127. 1-tetradec-7-enoyl-sn-glycerol 3-phosphate O-acyltransferase (n-C14:1), EC 2.3.1.51
   1-tetradec-7-enoyl-sn-glycerol 3-phosphate + Tetradecenoyl-ACP => ACP + 1,2-ditetradec-7-enoyl-sn-glycerol 3-phosphate  (cytosol)
   Genes: peg_1130

128. diacylglycerol kinase (n-C14:1), EC 2.7.1.107
   1,2-Diacyl-sn-glycerol ditetradec-7-enoyl + ATP <=> ADP + 1,2-ditetradec-7-enoyl-sn-glycerol 3-phosphate  (cytosol)
   Genes: peg_1454

129. CDP-diacylglycerol synthetase (n-C14:1), EC 2.7.7.41
   CTP + 1,2-ditetradec-7-enoyl-sn-glycerol 3-phosphate <=> CDP-1,2-ditetradec-7-enoylglycerol + PPi  (cytosol)
   Genes: peg_1946

130. Phosphatidylserine syntase (n-C14:1), EC 2.7.8.8
   CDP-1,2-ditetradec-7-enoylglycerol + L-Serine => phosphatidylserine ditetradec-7-enoyl + H+ + CMP  (cytosol)
   Genes: peg_842 or peg_963

131. glycerol-3-phosphate acyltransferase (C14:0), EC 2.3.1.15
   Glycerol-3-phosphate + Myristoyl-ACP => ACP + 1-tetradecanoyl-sn-glycerol 3-phosphate  (cytosol)
   Genes: peg_2643 and peg_1901

132. glycerol-3-phosphate acyltransferase (C16:0), EC 2.3.1.15
   Glycerol-3-phosphate + Palmitoyl-ACP => ACP + 1-hexadecanoyl-sn-glycerol 3-phosphate  (cytosol)
   Genes: peg_2643 and peg_1901

133. 1-hexadecanoyl-sn-glycerol 3-phosphate O-acyltransferase (n-C16:0), EC 2.3.1.51
   1-hexadecanoyl-sn-glycerol 3-phosphate + Palmitoyl-ACP => ACP + 1,2-dihexadecanoyl-sn-glycerol 3-phosphate  (cytosol)
   Genes: peg_1130

134. diacylglycerol kinase (n-C16:0), EC 2.7.1.107
   ATP + 1,2-Diacyl-sn-glycerol dihexadecanoyl <=> 1,2-dihexadecanoyl-sn-glycerol 3-phosphate + ADP  (cytosol)
   Genes: peg_1454

135. CDP-diacylglycerol synthetase (n-C16:0), EC 2.7.7.41
   CTP + 1,2-dihexadecanoyl-sn-glycerol 3-phosphate <=> CDP-1,2-dihexadecanoylglycerol + PPi  (cytosol)
   Genes: peg_1946

136. Phosphatidylserine syntase (n-C16:0), EC 2.7.8.8
   CDP-1,2-dihexadecanoylglycerol + L-Serine => phosphatidylserine dihexadecanoyl + H+ + CMP  (cytosol)
   Genes: peg_842 or peg_963

137. palmitoyl-1-acylglycerol-3-phosphate O-acyltransferase, EC 2.3.1.51
   1-hexadecanoyl-sn-glycerol 3-phosphate + Palmitoyl-CoA => CoA + 1,2-dihexadecanoyl-sn-glycerol 3-phosphate  (cytosol)
   Genes: peg_1130

138. palmitoyl-glycerol-3-phosphate O-acyltransferase, EC 2.3.1.15
   Glycerol-3-phosphate + Palmitoyl-CoA => CoA + 1-hexadecanoyl-sn-glycerol 3-phosphate  (cytosol)
   Genes: peg_2643 and peg_1901

139. anteisoheptadecanoyl-glycerol-3-phosphate O-acyltransferase, EC 2.3.1.15
   Glycerol-3-phosphate + fa12coa => CoA + 1-anteisoheptadecanoyl-sn-glycerol 3-phosphate  (cytosol)
   Genes: peg_2643 and peg_1901

140. Lysophospholipase L2 (2-acylglycerophosphotidate, n-C16:1), EC 3.1.1.5
   2-hexadec-9-enoyl-sn-glycerol 3-phosphate + H2O <=> hexadecenoate + Glycerol-3-phosphate + H+  (cytosol)
   Genes: peg_131 or peg_2392

141. Lysophospholipase L2 (2-acylglycerophosphotidate, n-C16:0), EC 3.1.1.5
   2-hexadecanoyl-sn-glycerol 3-phosphate + H2O <=> Palmitate + Glycerol-3-phosphate + H+  (cytosol)
   Genes: peg_131 or peg_2392

142. Lysophospholipase L2 (2-acylglycerophosphotidate, n-C18:1), EC 3.1.1.5
   2-octadec-11-enoyl-sn-glycerol 3-phosphate + H2O <=> Glycerol-3-phosphate + H+ + octadecenoate  (cytosol)
   Genes: peg_131 or peg_2392

143. Lysophospholipase L2 (2-acylglycerophosphotidate, n-C18:0), EC 3.1.1.5
   H2O + 2-octadecanoyl-sn-glycerol 3-phosphate <=> ocdca + Glycerol-3-phosphate + H+  (cytosol)
   Genes: peg_131 or peg_2392

144. Lysophospholipase L2 (2-acylglycerophosphotidate, n-C14:0), EC 3.1.1.5
   2-tetradecanoyl-sn-glycerol 3-phosphate + H2O <=> Glycerol-3-phosphate + Myristic acid + H+  (cytosol)
   Genes: peg_131 or peg_2392

145. Lysophospholipase L2 (2-acylglycerophosphotidate, n-C12:0), EC 3.1.1.5
   2-dodecanoyl-sn-glycerol 3-phosphate + H2O <=> ddca + Glycerol-3-phosphate + H+  (cytosol)
   Genes: peg_131 or peg_2392

146. Lysophospholipase L2 (2-acylglycerophosphotidate, n-C14:1), EC 3.1.1.5
   2-tetradec-7-enoyl-sn-glycerol 3-phosphate + H2O <=> tetradecenoate + Glycerol-3-phosphate + H+  (cytosol)
   Genes: peg_131 or peg_2392

147. Lysophospholipase L2 (2-acylglycerophosphoethanolamine, n-C14:1), EC 3.1.1.5
   2-Acyl-sn-glycero-3-phosphoethanolamine tetradec-7-enoyl + H2O <=> tetradecenoate + H+ + Glycerophosphoethanolamine  (cytosol)
   Genes: peg_131 or peg_2392

148. Lysophospholipase L2 (2-acylglycerophosphoethanolamine, n-C18:0)
   H2O + 2-Acyl-sn-glycero-3-phosphoethanolamine (n-C18:0) <=> H+ + Glycerophosphoethanolamine + ocdca_C18H35O2  (cytosol)
   Genes: peg_131 or peg_2392

149. Lysophospholipase L2 (2-acylglycerophosphoethanolamine, n-C12:0), EC 3.1.1.5
   2-Acyl-sn-glycero-3-phosphoethanolamine dodecanoyl + H2O <=> ddca + H+ + Glycerophosphoethanolamine  (cytosol)
   Genes: peg_131 or peg_2392

150. Lysophospholipase L2 (2-acylglycerophosphoethanolamine, n-C14:0), EC 3.1.1.5
   2-Acyl-sn-glycero-3-phosphoethanolamine tetradecanoyl + H2O <=> Myristic acid + H+ + Glycerophosphoethanolamine  (cytosol)
   Genes: peg_131 or peg_2392

151. Lysophospholipase L2 (2-acylglycerophosphoethanolamine, n-C16:0), EC 3.1.1.5
   2-Acyl-sn-glycero-3-phosphoethanolamine (n-C16:0) + H2O <=> Palmitate + H+ + Glycerophosphoethanolamine  (cytosol)
   Genes: peg_131 or peg_2392

152. Lysophospholipase L2 (2-acylglycerophosphoglycerol, n-C16:0), EC 3.1.1.5
   2-Acyl-sn-glycero-3-phosphoglycerol hexadecanoyl + H2O <=> Palmitate + Glycerophosphoglycerol + H+  (cytosol)
   Genes: peg_131 or peg_2392

153. Lysophospholipase L1 (2-acylglycerophosphoglycerol, n-C16:0) (periplasm), EC 3.1.1.5
   1-Acyl-sn-glycero-3-phosphoglycerol hexadecanoyl + H2O <=> Palmitate + Glycerophosphoglycerol + H+  (cytosol)
   Genes: peg_131 or peg_2392

154. Lysophospholipase L1 (2-acylglycerophosphoethanolamine, n-C16:0) (periplasm), EC 3.1.1.5
   1-Acyl-sn-glycero-3-phosphoethanolamine hexadecanoyl + H2O <=> Palmitate + H+ + Glycerophosphoethanolamine  (cytosol)
   Genes: peg_131 or peg_2392

155. Lysophospholipase L2 (2-acylglycerophosphoethanolamine, n-C18:0), EC 3.1.1.5
   H2O + 2-Acyl-sn-glycero-3-phosphoethanolamine (n-C18:0) <=> ocdca + H+ + Glycerophosphoethanolamine  (cytosol)
   Genes: peg_131 or peg_2392

156. Lysophospholipase L2 (2-acylglycerophosphoethanolamine, n-C16:1), EC 3.1.1.5
   2-Acyl-sn-glycero-3-phosphoethanolamine hexadec-9-enoyl + H2O <=> hexadecenoate + H+ + Glycerophosphoethanolamine  (cytosol)
   Genes: peg_131 or peg_2392

157. Lysophospholipase L2 (2-acylglycerophosphoethanolamine, n-C18:1), EC 3.1.1.5
   2-Acyl-sn-glycero-3-phosphoethanolamine octadec-11-enoyl + H2O <=> H+ + octadecenoate + Glycerophosphoethanolamine  (cytosol)
   Genes: peg_131 or peg_2392

158. Lysophospholipase L1 (2-acylglycerophosphoethanolamine, n-C14:1) (periplasm), EC 3.1.1.5
   1-Acyl-sn-glycero-3-phosphoethanolamine tetradec-7-enoyl + H2O <=> tetradecenoate + H+ + Glycerophosphoethanolamine  (cytosol)
   Genes: peg_131 or peg_2392

159. Lysophospholipase L1 (2-acylglycerophosphoethanolamine, n-C14:0) (periplasm), EC 3.1.1.5
   H2O + 1-Acyl-sn-glycero-3-phosphoethanolamine tetradecanoyl <=> Myristic acid + H+ + Glycerophosphoethanolamine  (cytosol)
   Genes: peg_131 or peg_2392

160. Lysophospholipase L1 (2-acylglycerophosphoethanolamine, n-C16:1) (periplasm), EC 3.1.1.5
   1-Acyl-sn-glycero-3-phosphoethanolamine hexadec-9-enoyl + H2O <=> hexadecenoate + H+ + Glycerophosphoethanolamine  (cytosol)
   Genes: peg_131 or peg_2392

161. Lysophospholipase L1 (2-acylglycerophosphoethanolamine, n-C12:0) (periplasm), EC 3.1.1.5
   1-Acyl-sn-glycero-3-phosphoethanolamine dodecanoyl + H2O <=> ddca + H+ + Glycerophosphoethanolamine  (cytosol)
   Genes: peg_131 or peg_2392

162. Lysophospholipase L1 (2-acylglycerophosphoethanolamine, n-C18:1) (periplasm), EC 3.1.1.5
   L-2-Lysophosphatidylethanolamine + H2O <=> H+ + octadecenoate + Glycerophosphoethanolamine  (cytosol)
   Genes: peg_131 or peg_2392

163. Lysophospholipase L2 (2-acylglycerophosphoglycerol, n-C18:1), EC 3.1.1.5
   2-Acyl-sn-glycero-3-phosphoglycerol octadec-11-enoyl + H2O <=> Glycerophosphoglycerol + H+ + octadecenoate  (cytosol)
   Genes: peg_131 or peg_2392